A KEGG organism pathway
Organism: Brucella canis Oliveri (Prokaryotes > Bacteria > Alphaproteobacteria > Brucella)
Projected from a reference pathway through KEGG orthologs, so not all of it need apply to this organism.

## Reactions
1D-myo-Inositol 3-phosphate => myo-Inositol. 1D-myo-Inositol 3-phosphate + H2O <=> myo-Inositol + Orthophosphate (R01187, EC 3.1.3.25). Catalysed by myo-inositol-1(or 4)-monophosphatase: BCOUA_I1711, BCOUA_II0212, BCOUA_II0717.
Inositol 1-phosphate => myo-Inositol. Inositol 1-phosphate + H2O <=> myo-Inositol + Orthophosphate (R01185, EC 3.1.3.25). Catalysed by myo-inositol-1(or 4)-monophosphatase: BCOUA_I1711, BCOUA_II0212, BCOUA_II0717.
myo-Inositol <=> 2,4,6/3,5-Pentahydroxycyclohexanone. myo-Inositol + NAD+ <=> 2,4,6/3,5-Pentahydroxycyclohexanone + NADH + H+ (R01183, EC 1.1.1.18). Catalysed by myo-inositol 2-dehydrogenase / D-chiro-inositol 1-dehydrogenase: idhA (BCOUA_II0711).
2,4,6/3,5-Pentahydroxycyclohexanone <=> 3D-3,5/4-Trihydroxycyclohexane-1,2-dione. 2,4,6/3,5-Pentahydroxycyclohexanone <=> 3D-3,5/4-Trihydroxycyclohexane-1,2-dione + H2O (R02782, EC 4.2.1.44). Catalysed by inosose dehydratase: iolE (BCOUA_II0715).
3D-3,5/4-Trihydroxycyclohexane-1,2-dione => 5-Deoxy-D-glucuronate. 3D-3,5/4-Trihydroxycyclohexane-1,2-dione + H2O <=> 5-Deoxy-D-glucuronate (R08603, EC 3.7.1.22). Catalysed by 3D-(3,5/4)-trihydroxycyclohexane-1,2-dione acylhydrolase (decyclizing): iolD (BCOUA_II0714).
5-Deoxy-D-glucuronate <=> 2-Deoxy-5-keto-D-gluconic acid (R08503, EC 5.3.1.30). Catalysed by 5-deoxy-glucuronate isomerase: iolB (BCOUA_II0716).
3-Oxopropanoate => Acetyl-CoA. 3-Oxopropanoate + CoA + NAD+ <=> Acetyl-CoA + CO2 + NADH + H+ (R00705, EC 1.2.1.18, 1.2.1.27). Catalysed by malonate-semialdehyde dehydrogenase (acetylating) / methylmalonate-semialdehyde dehydrogenase: mmsA (BCOUA_I1832).
3-Oxopropanoate => Acetyl-CoA. 3-Oxopropanoate + CoA + NADP+ <=> Acetyl-CoA + CO2 + NADPH + H+ (R00706, EC 1.2.1.18). Catalysed by malonate-semialdehyde dehydrogenase (acetylating) / methylmalonate-semialdehyde dehydrogenase: mmsA.
Glycerone phosphate => D-Glyceraldehyde 3-phosphate. D-Glyceraldehyde 3-phosphate <=> Glycerone phosphate (R01015, EC 5.3.1.1). Catalysed by triosephosphate isomerase (TIM): tpiA-1 (BCOUA_I1138).
myo-Inositol 4-phosphate => myo-Inositol. myo-Inositol 4-phosphate + H2O <=> myo-Inositol + Orthophosphate (R01186, EC 3.1.3.25). Catalysed by myo-inositol-1(or 4)-monophosphatase: BCOUA_I1711, BCOUA_II0212, BCOUA_II0717.
1D-chiro-Inositol <=> 1-Keto-D-chiro-inositol. 1D-chiro-Inositol + NAD+ <=> 1-Keto-D-chiro-inositol + NADH + H+ (R09951, EC 1.1.1.369). Catalysed by myo-inositol 2-dehydrogenase / D-chiro-inositol 1-dehydrogenase: idhA.

The pathway described above: Inositol phosphate metabolism - Brucella canis Oliveri
KEGG pathway bol00562
Class: Metabolism > Carbohydrate metabolism
